Peptidoglycan biosynthesis in Paenibacillus beijingensis
Subsystem of KBase model GCF_000961095.1, a genome-scale metabolic model of Paenibacillus beijingensis. It holds 7 reactions and 6 genes.
The model file names no subsystems; reactions are grouped by the subsystem or pathway that their identifiers have in BiGG, VMH, KEGG or MetaCyc, so a group may be only a fragment of its pathway.

1. Undecaprenyl-diphosphate phosphohydrolase, EC 3.6.1.27
   H2O + Bactoprenyl diphosphate => Phosphate + 2 H+ + Undecaprenylphosphate  (cytosol)
   Genes: VN24_RS21570

2. UDPMurAc(oyl-L-Ala-D-gamma-Glu-L-Lys-D-Ala-D-Ala):undecaprenyl-phosphate phospho-N-acetylmuramoyl-pentapeptide-transferase, EC 2.7.8.13
   Undecaprenylphosphate + UDPMurAc(oyl-L-Ala-D-gamma-Glu-L-Lys-D-Ala-D-Ala) <=> UMP + MurAc(oyl-L-Ala-D-gamma-Glu-L-Lys-D-Ala-D-Ala)-diphospho- undecaprenol  (cytosol)
   Genes: VN24_RS19575

3. UDP-N-acetylmuramoyl-L-alanyl-gamma-D-glutamyl-meso-2,6-diaminopimeloyl-D-alanyl-D-alanine:undecaprenyl-phosphate phospho-N-acetylmuramoyl-pentapeptide-transferase, EC 2.7.8.13
   Undecaprenylphosphate + UDP-N-acetylmuramoyl-L-alanyl-D-glutamyl-6-carboxy-L-lysyl-D-alanyl- D-alanine <=> UMP + Undecaprenyl-diphospho-N-acetylmuramoyl-L-alanyl-D-glutamyl-meso-2-6-diaminopimeloyl-D-alanyl-D-alanine  (cytosol)
   Genes: VN24_RS19575

4. UDP-N-acetyl-D-glucosamine:undecaprenyl-diphospho-N-acetylmuramoyl-L-alanyl-gamma-D-glutamyl-meso-2,6-diaminopimeloyl-D-alanyl-D-alanine 4-beta-N-acetylglucosaminlytransferase, EC 2.4.1.227
   UDP-N-acetylglucosamine + Undecaprenyl-diphospho-N-acetylmuramoyl-L-alanyl-D-glutamyl-meso-2-6-diaminopimeloyl-D-alanyl-D-alanine <=> UDP + Undecaprenyl-diphospho-N-acetylmuramoyl--N-acetylglucosamine-L-ala-D-glu-meso-2-6-diaminopimeloyl-D-ala-D-ala  (cytosol)
   Genes: VN24_RS15000 and VN24_RS19590

5. Undecaprenyl-diphospho-N-acetylmuramoyl-(N-acetylglucosamine)-, EC 6.3.1.2
   ATP + NH3 + Undecaprenyl-diphospho-N-acetylmuramoyl--N-acetylglucosamine-L-ala-D-glu-meso-2-6-diaminopimeloyl-D-ala-D-ala => ADP + Phosphate + H+ + Undecaprenyl-diphospho-N-acetylmuramoyl-(N-acetylglucosamine)-L-alanyl-D-glutaminyl-meso-2,6-diaminopimeloyl-D-alanyl-D-alanine  (cytosol)
   Genes: VN24_RS16345 and VN24_RS24165

6. UDP-N-acetyl-D-glucosamine:N-acetyl-alpha-D-muramyl(oyl-L-Ala-gamma-D-Glu-L-Lys-D-Ala-D-Ala)-diphosphoundecaprenol 4-beta-N-acetylglucosaminlytransferase, EC 2.4.1.227
   UDP-N-acetylglucosamine + MurAc(oyl-L-Ala-D-gamma-Glu-L-Lys-D-Ala-D-Ala)-diphospho- undecaprenol <=> UDP + Undecaprenyl-diphospho-N-acetylmuramoyl-(N-acetylglucosamine)-L-alanyl-gamma-D-glutamyl-L-lysyl-D-alanyl-D-alanine  (cytosol)
   Genes: VN24_RS15000 and VN24_RS19590

7. Undecaprenyl-diphospho-N-acetylmuramoyl-(N-acetylglucosamine)-L-alanyl-gamma-D-glutamyl-L-lysyl-D-alanyl-D-alanine:ammonia ligase (ADP-forming), EC 6.3.5.-
   ATP + NH3 + Undecaprenyl-diphospho-N-acetylmuramoyl-(N-acetylglucosamine)-L-alanyl-gamma-D-glutamyl-L-lysyl-D-alanyl-D-alanine => ADP + Phosphate + H+ + Undecaprenyl-diphospho-N-acetylmuramoyl-(N-acetylglucosamine)-L-alanyl-D-isoglutaminyl-L-lysyl-D-alanyl-D-alanine  (cytosol)
   Genes: VN24_RS16345 and VN24_RS24165

Genes: VN24_RS15000, VN24_RS19590, VN24_RS19575, VN24_RS16345, VN24_RS24165, VN24_RS21570